179636.0 (lanl/friendlyNets): Arginine and proline metabolism
Organism: Alicycliphilus denitrificans
25 reactions and 30 genes.
The model file names no subsystems; reactions are grouped by the subsystem or pathway that their identifiers have in BiGG, VMH, KEGG or MetaCyc, so a group may be only a fragment of its pathway.

reaction | equation | compartment | EC | gene rule | PMID
1-Pyrroline-4-hydroxy-2-carboxylate aminohydrolase (decyclizing) | 2,5-Dioxopentanoate + NH3 -> 1-Pyrroline-4-hydroxy-2-carboxylate + H2O + H+ | cytosol | 3.5.4.22 | QKD43903.1 | -
N2-Acetyl-L-ornithine:2-oxoglutarate aminotransferase | 2-Oxoglutarate + N-Acetylornithine <-> 2-Acetamido-5-oxopentanoate + L-Glutamate | cytosol | 2.6.1.11 | QKD43448.1 | -
ATP:L-glutamate 5-phosphotransferase | ATP + L-Glutamate -> L-Glutamyl 5-phosphate + ADP | cytosol | 2.7.2.11 | QKD43073.1 | -
L-glutamate-5-semialdehyde:NADP+ 5-oxidoreductase (phosphorylating) | NADPH + H+ + L-Glutamyl 5-phosphate -> L-Glutamate5-semialdehyde + NADP + Phosphate | cytosol | 1.2.1.41 | QKD45908.1 | -
L-Glutamate 5-semialdehyde:NAD+ oxidoreductase | H2O + NAD + L-Glutamate5-semialdehyde -> NADH + L-Glutamate + 2 H+ | cytosol | 1.2.1.88, 1.5.1.12 | QKD43728.1 | -
Acetyl-CoA:L-glutamate N-acetyltransferase | Acetyl-CoA + L-Glutamate -> N-Acetyl-L-glutamate + CoA + H+ | cytosol | 2.3.1.1 | QKD44351.1 or QKD43696.1 or QKD46270.1 or QKD46355.1 or QKD45381.1 or QKD44050.1 or QKD43048.1 | -
N2-Acetyl-L-ornithine:L-glutamate N-acetyltransferase | N-Acetylornithine + L-Glutamate <-> Ornithine + N-Acetyl-L-glutamate | cytosol | 2.3.1.35 | QKD43048.1 | -
L-ornithine carboxy-lyase (putrescine-forming) | Ornithine + H+ -> Putrescine + CO2 | cytosol | 4.1.1.17 | QKD43803.1 | -
carboxyspermidine:NADP+ oxidoreductase | NADPH + H+ + Putrescine + L-Aspartate4-semialdehyde -> H2O + NADP + (2S)-2-amino-5-[(3-aminopropyl)amino]pentanoate | cytosol | 1.5.1.-, 1.5.1.43 | - | -
carboxyspermidine carboxy-lyase (spermidine-forming) | (2S)-2-amino-5-[(3-aminopropyl)amino]pentanoate + H+ -> CO2 + Spermidine | cytosol | 4.1.1.-, 4.1.1.96 | - | -
L-ornithine ammonia-lyase (cyclizing; L-proline-forming) | Ornithine -> NH3 + L-Proline | cytosol | 4.3.1.12 | QKD42813.1 | -
Proline dehydrogenase | FAD + L-Proline <-> 1-Pyrroline-5-carboxylate + FADH2 | cytosol | 1.5.99.8 | QKD43728.1 | -
L-Proline:NADP+ 5-oxidoreductase | NADP + L-Proline <-> NADPH + 2 H+ + 1-Pyrroline-5-carboxylate | cytosol | 1.5.1.2 | QKD45760.1 | -
L-Proline:NAD+ 5-oxidoreductase | NAD + L-Proline <-> NADH + 2 H+ + 1-Pyrroline-5-carboxylate | cytosol | 1.5.1.2 | QKD45760.1 | -
N2-Acetyl-L-ornithine amidohydrolase | H2O + N-Acetylornithine <-> Acetate + Ornithine | cytosol | 3.5.1.14, 3.5.1.16 | QKD46180.1 | -
N-acetyl-L-citrulline amidohydrolase | N-Acetyl-L-citrulline + H2O <-> Acetate + Citrulline | cytosol | 3.5.1.16 | QKD46180.1 | -
Carbamoyl-phosphate:L-ornithine carbamoyltransferase | Ornithine + Carbamoylphosphate -> Phosphate + H+ + Citrulline | cytosol | 2.1.3.3 | QKD43447.1 | -
ATP:N-acetyl-L-glutamate 5-phosphotransferase | ATP + N-Acetyl-L-glutamate <-> n-acetylglutamyl-phosphate + ADP | cytosol | 2.7.2.8 | QKD42788.1 | -
N-acetyl-L-glutamate-5-semialdehyde:NADP+ 5-oxidoreductase (phosphrylating) | NADPH + H+ + n-acetylglutamyl-phosphate -> NADP + Phosphate + 2-Acetamido-5-oxopentanoate | cytosol | 1.2.1.38 | QKD46072.1 | -
L-glutamate 5-semialdehyde dehydratase (spontaneous) | L-Glutamate5-semialdehyde -> H2O + H+ + 1-Pyrroline-5-carboxylate | cytosol | - | - | -
L-arginine carboxy-lyase (agmatine-forming) | L-Arginine + H+ -> Agmatine + CO2 | cytosol | 4.1.1.19 | QKD43803.1 | -
L-Arginine amidinohydrolase | H2O + L-Arginine -> Urea + Ornithine | cytosol | 3.5.3.1 | QKD42442.1 | -
4-Aminobutyraldehyde:NAD+ oxidoreductase | 4-Aminobutanal + H2O + NADP -> GABA + NADPH + 2 H+ | cytosol | 1.2.1.3 | QKD45996.1 or QKD44770.1 or QKD44774.1 or QKD45917.1 or QKD44802.1 or QKD44769.1 or QKD45134.1 or QKD43701.1 or QKD42418.1 | -
4-aminobutanal:NAD+ 1-oxidoreductase | H2O + NAD + 4-Aminobutanal -> NADH + 2 H+ + GABA | cytosol | 1.2.1.-, 1.2.1.19, 1.2.1.3 | QKD45996.1 or QKD44770.1 or QKD44774.1 or QKD45917.1 or QKD44802.1 or QKD44769.1 or QKD45134.1 or QKD43701.1 or QKD42418.1 | -
Urea-1-carboxylate amidohydrolase | Allophanate + H2O + 3 H+ -> 2 CO2 + 2 NH3 | cytosol | 3.5.1.54 | QKD43674.1 and QKD43674.1 | -